One subsystem of Path2Models BMID000000140278, a genome-scale metabolic model of Anaplasma centrale (strain Israel): 10 reactions and 5 genes.
The model assigns no subsystems; reactions are grouped by the KEGG pathway of their KEGG reaction, so a group may be only a fragment of its pathway. Arrows are two-way because the pipeline did not curate directions.

- ATP + L-aspartate(1-) ⇌ 4-phosphonato-L-aspartic acid(2-) + ADP in the intracellular. ATP:L-aspartate 4-phosphotransferase (EC 2.7.2.4), encoded by ACIS_00346.
- H(+) + 4-phosphonato-L-aspartic acid(2-) + NADPH ⇌ L-aspartate 4-semialdehyde + NADP(+) + phosphate in the intracellular. L-Aspartate-4-semialdehyde:NADP+ oxidoreductase (phosphorylating) (EC 1.2.1.11), encoded by ACIS_00124.
- H2O + L-cystathionine dizwitterion ⇌ homocysteine zwitterion + NH4(+) + pyruvate in the intracellular. L-cystathionine L-homocysteine-lyase (deaminating; pyruvate-forming) (EC 4.4.1.8), encoded by ACIS_01011.
- H2O + L-cystine zwitterion ⇌ NH4(+) + pyruvate + 3-disulfanyl-L-alanine zwitterion in the intracellular. L-Cystine L-Cysteine-lyase (deaminating) (EC 4.4.1.1, 4.4.1.8), encoded by ACIS_01011.
- H2O + L-cysteine zwitterion ⇌ H(+) + NH4(+) + pyruvate + hydrogen sulfide in the intracellular. L-Cysteine hydrogen-sulfide-lyase (deaminating; pyruvate-forming) (EC 4.1.99.1, 4.4.1.1, 4.4.1.8), encoded by ACIS_01011.
- H2O + ATP + L-methionine zwitterion ⇌ diphosphate(3-) + S-adenosyl-L-methionine + phosphate in the intracellular. ATP:L-methionine S-adenosyltransferase (EC 2.5.1.6), encoded by ACIS_00113.
- 2-oxoglutarate + L-cysteate(1-) ⇌ 3-sulfonatopyruvate(2-) + L-glutamate in the intracellular. L-cysteate:2-oxoglutarate aminotransferase (EC 2.6.1.1), encoded by ACIS_00791.
- 2-oxoglutarate + 3-sulfino-L-alanine ⇌ 3-sulfinyl-pyruvate + L-glutamate in the intracellular. 3-sulfino-L-alanine:2-oxoglutarate aminotransferase (EC 2.6.1.-, 2.6.1.1), encoded by ACIS_00791.
- 2-oxoglutarate + L-cysteine zwitterion ⇌ 3-mercaptopyruvate + L-glutamate in the intracellular. L-Cysteine:2-oxoglutarate aminotransferase (EC 2.6.1.1, 2.6.1.3), encoded by ACIS_00791.
- 2-oxoglutarate + L-cysteine zwitterion ⇌ 3-mercaptopyruvate + glutamate(1-) in the intracellular. L-cysteine:2-oxoglutarate aminotransferase (EC 2.6.1.1), encoded by ACIS_00791.

Genes: ACIS_00346, ACIS_00124, ACIS_01011, ACIS_00113, ACIS_00791

Subsystem: Cysteine and methionine metabolism